SRR9220342.asm1 (Gibbons-Lab/2021_microbiome_course_data): TCA cycle
Organism: an organism or community that the file does not name
4 reactions and 7 genes.
The model file names no subsystems; reactions are grouped by the subsystem or pathway that their identifiers have in BiGG, VMH, KEGG or MetaCyc, so a group may be only a fragment of its pathway.

1. FRD5, EC 1.3.99.1
   Fumarate + Menaquinol 6 => Menaquinone 6 + Succinate  (cytosol)
   Genes: k141_52_22

2. Pyruvate carboxylase (PC), EC 6.4.1.1
   ATP + Bicarbonate + Pyruvate => ADP + H+ + Oxaloacetate + Phosphate  (cytosol)
   Genes: k141_215_28 or k141_215_29

3. Pyruvate dehydrogenase (dihydrolipoamide dehydrogenase) reversible (PDHcr), EC 1.8.1.4
   Dihydrolipoamide + NAD+ => H+ + Lipoamide + NADH  (cytosol)
   Genes: k141_198_39 or k141_207_51 or k141_77_231

4. Oxoglutarate dehydrogenase (lipoamide) (AKGDa), EC 1.2.4.2
   2-Oxoglutarate + H+ + Lipoamide <=> CO2 + S Succinyldihydrolipoamide  (cytosol)
   Genes: k141_93_54